The Consensus Genome-Scale Metabolic Model of Yeast (SysBioChalmers/MESBcourse): genome-scale metabolic model of Saccharomyces cerevisiae S288C
File yeast-GEM.mat in the GitHub repository SysBioChalmers/MESBcourse.

The model has 4069 reactions, 2749 metabolites and 1151 genes. Metabolites by compartment: cytoplasm 859, mitochondrion 337, extracellular 271, endoplasmic reticulum membrane 240, lipid particle 145, mitochondrial membrane 145, endoplasmic reticulum 136, peroxisome 135, cell envelope 121, vacuolar membrane 86, nucleus 80, Golgi membrane 79, Golgi 61, vacuole 54.
The model file names no subsystems; reactions are grouped by the subsystem or pathway that their identifiers have in BiGG, VMH, KEGG or MetaCyc, so a group may be only a fragment of its pathway.

Subsystems (reactions, genes):
- Reactions with no subsystem: 2346, 872
- Transport: 1451, 285
- Exchange and demand reactions: 261, 0
- Sulfur metabolism: 5, 3
- Transport[c, e]: 3, 1
- Exchange reaction: 3, 0

Biomass reaction biomass pseudoreaction: 55.3 ATP + 55.3 H2O + lipid + protein + carbohydrate + RNA + DNA + cofactor + ion => 55.3 ADP + biomass + 55.3 H+ + 55.3 phosphate